One subsystem of 1930012.0 (lanl/friendlyNets), a genome-scale metabolic model of Christensenellaceae bacterium Phil1: 3 reactions.
The model file names no subsystems; reactions are grouped by the subsystem or pathway that their identifiers have in BiGG, VMH, KEGG or MetaCyc, so a group may be only a fragment of its pathway.

1. 1,4-dihydroxy-2-naphthoate octaprenyltransferase, EC 2.5.1.74
   1-4-Dihydroxy-2-naphthoate + Farnesylfarnesylgeraniol => 2-Demethylmenaquinol 8 + CO2 + PPi  (cytosol)

2. S-adenosylmethione:2-demthylmenaquinole methyltransferase (menaquinone 8), EC 2.1.1.163
   S-Adenosyl-L-methionine + 2-Demethylmenaquinol 8 => Menaquinol 8 + S-Adenosyl-homocysteine + H+  (cytosol)

3. 5-demethylubiquinone-8 methyltransferase, EC 2.1.1.64
   S-Adenosyl-L-methionine + 2-Octaprenyl-3-methyl-5-hydroxy-6-methoxy-1,4-benzoquinone => S-Adenosyl-homocysteine + H+ + Ubiquinol-8  (cytosol)

Subsystem: superpathway of chorismate metabolism